Nitrogen cycle - Kingella potus
KEGG pathway kpot01310
Organism: Kingella potus (Prokaryotes > Bacteria > Betaproteobacteria > Kingella)
Genes are placed on KEGG's reference pathway by orthology. The organism may not use every step.
Class: Pathway map

Reactions:
  Nitrite => Nitric oxide. Nitric oxide + H2O + Ferricytochrome c <=> Nitrite + Ferrocytochrome c + H+ (R00783, EC 1.7.2.1). Catalysed by nitrite reductase (NO-forming): nirK (LVJ84_03555).
  Nitrite => Nitric oxide. Nitric oxide + H2O + Oxidized azurin <=> Nitrite + Reduced azurin + H+ (R00785, EC 1.7.2.1). Catalysed by nitrite reductase (NO-forming): nirK.
  Nitrate => Nitrite. Nitrite + Acceptor + H2O <=> Nitrate + Reduced acceptor (R00798, EC 1.7.99.-). Catalysed by nitrate reductase gamma subunit: narI (LVJ84_06065).
  Nitrate => Nitrite. Nitrate + Hydroquinone <=> Nitrite + Quinone + H2O (R09497, EC 1.7.5.1). Catalysed by nitrate reductase gamma subunit: narI.
